model_Cparapsilosis_Clean (Jeong-Ih-Shin/polymicrobial-otitis-gem): Cyanoamino acid metabolism
Organism: an organism or community that the file does not name
13 reactions and 10 genes.

- C00025_L-Glutamate + C02512_3-Cyano-L-alanine <=> C05711_gamma-Glutamyl-beta-cyanoalanine + C00001 in the cytoplasmic. 3-Cyano-L-alanine + L-Glutamate <=> gamma-Glutamyl-beta-cyanoalanine + H2O (EC 2.3.2.2), encoded by CPAR2_110410 or CPAR2_403550.
- C00844_Prunasin + C00001 <=> C00561_Mandelonitrile + C00031_D-Glucose in the cytoplasmic. Prunasin + H2O <=> Mandelonitrile + D-Glucose (EC 3.2.1.21, 3.2.1.118), encoded by CPAR2_200980 or CPAR2_200990.
- C00844_Prunasin + C00031_D-Glucose <=> C08325_Amygdalin + C00001 in the cytoplasmic. Prunasin + D-Glucose <=> Amygdalin + H2O (EC 3.2.1.21, 3.2.1.117), encoded by CPAR2_200990 or CPAR2_200980.
- C05714_alpha-Aminopropiononitrile + 2 C00001 <=> C00014_Ammonia + C01401_Alanine in the cytoplasmic. alpha-Aminopropiononitrile + 2 H2O <=> Alanine + Ammonia (EC 3.5.5.1), encoded by CPAR2_303130.
- C05715_gamma-Amino-gamma-cyanobutanoate + 2 C00001 <=> C00014_Ammonia + C00302_Glutamate in the cytoplasmic. gamma-Amino-gamma-cyanobutanoate + 2 H2O <=> Glutamate + Ammonia (EC 3.5.5.1), encoded by CPAR2_303130.
- C00049_L-Aspartate + C00014_Ammonia + C00002_ATP => C00152_L-Asparagine + C00020_AMP + C00013_Diphosphate in the cytoplasmic. ATP + L-Aspartate + Ammonia => AMP + Diphosphate + L-Asparagine (EC 6.3.1.1, 6.3.5.4), encoded by CPAR2_805880.
- C00152_L-Asparagine + C00001 => C00049_L-Aspartate + C00014_Ammonia in the cytoplasmic. L-Asparagine + H2O => L-Aspartate + Ammonia (EC 3.5.5.4, 3.5.1.1, 3.5.1.38), encoded by CPAR2_200620.
- C05143_Dhurrin + C00001 <=> C03742_(S)-4-Hydroxymandelonitrile + C00221_beta-D-Glucose in the cytoplasmic. Dhurrin + H2O <=> (S)-4-Hydroxymandelonitrile + beta-D-Glucose (EC 3.2.1.21), encoded by CPAR2_200990 or CPAR2_200980.
- C01594_Linamarin + C00001 <=> C00221_beta-D-Glucose + C02659_Acetone cyanohydrin in the cytoplasmic. Linamarin + H2O <=> Acetone cyanohydrin + beta-D-Glucose (EC 3.2.1.21), encoded by CPAR2_200990 or CPAR2_200980.
- C08334_Lotaustralin + C00001 <=> C00221_beta-D-Glucose + C18796_(2R)-2-Hydroxy-2-methylbutanenitrile in the cytoplasmic. Lotaustralin + H2O <=> (2R)-2-Hydroxy-2-methylbutanenitrile + beta-D-Glucose (EC 3.2.1.21), encoded by CPAR2_200990 or CPAR2_200980.
- C00488_Formamide + C00001 => C00014_Ammonia + C00058_Formate in the cytoplasmic. Formamide + H2O => Formate + Ammonia (EC 3.5.1.49), encoded by CPAR2_404920.
- C00037_Glycine + M8983_5,10-methylenetetrahydropteroyl tri-L-glutamate + C00001 <=> C00065_L-Serine + C04144_Tetrahydropteroyltri-L-glutamate in the cytoplasmic. H2O + Glycine + 5,10-methylenetetrahydropteroyl tri-L-glutamate <=> L-Serine + Tetrahydropteroyltri-L-glutamate (EC 2.1.2.1), encoded by CPAR2_600480 or CPAR2_703640.
- C05670_3-Aminopropiononitrile + C00025_L-Glutamate <=> C06114_gamma-Glutamyl-beta-aminopropiononitrile + C00001 in the cytoplasmic. 3-Aminopropiononitrile + L-Glutamate <=> gamma-Glutamyl-beta-aminopropiononitrile + H2O (EC 2.3.2.2), encoded by CPAR2_110410 or CPAR2_403550.

Genes: CPAR2_200980, CPAR2_200990, CPAR2_303130, CPAR2_110410, CPAR2_403550, CPAR2_404920, CPAR2_600480, CPAR2_703640, CPAR2_200620, CPAR2_805880